A KEGG organism pathway
Organism: Bradyrhizobium sp. C-145 (Prokaryotes > Bacteria > Alphaproteobacteria > Bradyrhizobium)
Derived from the reference map by orthology, which does not show that the pathway is active here.

[Reactions]
  (3S,6R)-6-Isopropenyl-3-methyl-2-oxo-oxepanone => (5R)-6-Hydroxy-5-isopropenyl-2-methylhexanoate. (3S,6R)-6-Isopropenyl-3-methyl-2-oxo-oxepanone + H2O <=> (5R)-6-Hydroxy-5-isopropenyl-2-methylhexanoate (R06391, EC 3.1.1.83). Catalysed by epsilon-lactone hydrolase: LRP30_20790.
  (4R,7R)-4-Isopropenyl-7-methyl-2-oxo-oxepanone => (3R)-6-Hydroxy-3-isopropenyl-heptanoate. (4R,7R)-4-Isopropenyl-7-methyl-2-oxo-oxepanone + H2O <=> (3R)-6-Hydroxy-3-isopropenyl-heptanoate (R06390, EC 3.1.1.83). Catalysed by epsilon-lactone hydrolase: LRP30_20790.
  Perillyl aldehyde => Perillic acid. Perillyl aldehyde + H2O + NAD+ <=> Perillic acid + NADH + H+ (R06366, EC 1.2.1.3). Catalysed by aldehyde dehydrogenase (NAD+): LRP30_34365, LRP30_04780, LRP30_11995, LRP30_15380, LRP30_15780.
  (3S,6S)-6-Isopropenyl-3-methyl-2-oxo-oxepanone => (5S)-6-Hydroxy-5-isopropenyl-2-methylhexanoate. (3S,6S)-6-Isopropenyl-3-methyl-2-oxo-oxepanone + H2O <=> (5S)-6-Hydroxy-5-isopropenyl-2-methylhexanoate (R06393, EC 3.1.1.83). Catalysed by epsilon-lactone hydrolase: LRP30_20790.
  (4S,7R)-4-Isopropenyl-7-methyl-2-oxo-oxepanone => (3S)-6-Hydroxy-3-isopropenyl-heptanoate. (4S,7R)-4-Isopropenyl-7-methyl-2-oxo-oxepanone + H2O <=> (3S)-6-Hydroxy-3-isopropenyl-heptanoate (R06392, EC 3.1.1.83). Catalysed by epsilon-lactone hydrolase: LRP30_20790.
  (R)-Limonene => Limonene-1,2-epoxide. (R)-Limonene + NADH + Oxygen + H+ <=> Limonene-1,2-epoxide + NAD+ + H2O (R06398, EC 1.14.13.107). Catalysed by limonene 1,2-monooxygenase: LRP30_43665.
  (S)-Limonene => (4S)-Limonene-1,2-epoxide. (S)-Limonene + NADH + H+ + Oxygen <=> (4S)-Limonene-1,2-epoxide + NAD+ + H2O (R09385, EC 1.14.13.107). Catalysed by limonene 1,2-monooxygenase: LRP30_43665.
  (S)-Limonene => (4S)-Limonene-1,2-epoxide. (S)-Limonene + NADPH + Oxygen + H+ <=> (4S)-Limonene-1,2-epoxide + NADP+ + H2O (R09389, EC 1.14.13.107). Catalysed by limonene 1,2-monooxygenase: LRP30_43665.
  (R)-Limonene => Limonene-1,2-epoxide. (R)-Limonene + NADPH + Oxygen + H+ <=> Limonene-1,2-epoxide + NADP+ + H2O (R09393, EC 1.14.13.107). Catalysed by limonene 1,2-monooxygenase: LRP30_43665.

The pathway described above: Limonene and pinene degradation - Bradyrhizobium sp. C-145
KEGG pathway braz00903
Class: Metabolism > Metabolism of terpenoids and polyketides
